Cardiolipin Biosynthesis CL(i-12:0/a-13:0/15:0/i-18:0) (SMP0350465)

Organism: Homo sapiens
Category: Metabolite Pathway / Metabolic

Description
Cardiolipin (CL) is an important component of the inner mitochondrial membrane where it constitutes about 20% of the total lipid composition. It is essential for the optimal function of numerous enzymes that are involved in mitochondrial energy metabolism (Wikipedia). Cardiolipin biosynthesis occurs mainly in the mitochondria, but there also exists an alternative synthesis route for CDP-diacylglycerol that takes place in the endoplasmic reticulum. This second route may supplement this pathway. All membrane-localized enzymes are coloured dark green in the image. First, dihydroxyacetone phosphate (or glycerone phosphate) from glycolysis is used by the cytosolic enzyme glycerol-3-phosphate dehydrogenase [NAD(+)] to synthesize sn-glycerol 3-phosphate. Second, the mitochondrial outer membrane enzyme glycerol-3-phosphate acyltransferase esterifies an acyl-group to the sn-1 position of sn-glycerol 3-phosphate to form 1-acyl-sn-glycerol 3-phosphate (lysophosphatidic acid or LPA). Third, the enzyme 1-acyl-sn-glycerol-3-phosphate acyltransferase converts LPA into phosphatidic acid (PA or 1,2-diacyl-sn-glycerol 3-phosphate) by esterifying an acyl-group to the sn-2 position of the glycerol backbone. PA is then transferred to the inner mitochondrial membrane to continue cardiolipin synthesis. Fourth, magnesium-dependent phosphatidate cytidylyltransferase catalyzes the conversion of PA into CDP-diacylglycerol. Fifth, CDP-diacylglycerol--glycerol-3-phosphate 3-phosphatidyltransferase synthesizes phosphatidylglycerophosphate (PGP). Sixth, phosphatidylglycerophosphatase and protein-tyrosine phosphatase dephosphorylates PGP to form phosphatidylglycerol (PG). Last, cardiolipin synthase catalyzes the synthesis of cardiolipin by transferring a phosphatidyl group from a second CDP-diacylglycerol to PG. It requires a divalent metal cation cofactor.

Proteins
Glycerol-3-phosphate dehydrogenase [NAD(+)], cytoplasmic (GPD1, P21695); 1-Acyl-sn-glycerol-3-phosphate acyltransferase epsilon (AGPAT5, Q9NUQ2); Phosphatidate cytidylyltransferase 2 (CDS2, O95674); CDP-diacylglycerol--glycerol-3-phosphate 3-phosphatidyltransferase, mitochondrial (PGS1, Q32NB8); Phosphatidylglycerophosphatase and protein-tyrosine phosphatase 1 (PTPMT1, Q8WUK0); Cardiolipin synthase (CRLS1, Q9UJA2); Glycerol-3-phosphate acyltransferase

Genes in the diagram
GPAM

Metabolites
Anteisotridecanoyl-CoA; CDP-DG(i-12:0/a-13:0); Coenzyme A; Cytidine monophosphate; Cytidine triphosphate; Dihydroxyacetone phosphate; Glycerol 3-phosphate; Hydrogen Ion; Isododecanoyl-CoA; LysoPA(i-12:0/0:0); NAD; NADH; PA(i-12:0/a-13:0); PG(16:0/16:0); PGP(i-12:0/a-13:0); Phosphate; Pyrophosphate; Water

Reactions among these elements
1. Dihydroxyacetone phosphate + NADH => Glycerol 3-phosphate + NAD; catalyst: Glycerol-3-phosphate dehydrogenase [NAD(+)], cytoplasmic (GPD1)
2. Isododecanoyl-CoA + Glycerol 3-phosphate => Coenzyme A + LysoPA(i-12:0/0:0); catalyst: Glycerol-3-phosphate acyltransferase (GPAM)
3. LysoPA(i-12:0/0:0) + Anteisotridecanoyl-CoA => PA(i-12:0/a-13:0) + Coenzyme A; catalyst: 1-Acyl-sn-glycerol-3-phosphate acyltransferase epsilon (AGPAT5)
4. Cytidine triphosphate + PA(i-12:0/a-13:0) => Pyrophosphate + CDP-DG(i-12:0/a-13:0); catalyst: Phosphatidate cytidylyltransferase 2 (CDS2)
5. CDP-DG(i-12:0/a-13:0) + Glycerol 3-phosphate => PGP(i-12:0/a-13:0) + Cytidine monophosphate; catalyst: CDP-diacylglycerol--glycerol-3-phosphate 3-phosphatidyltransferase, mitochondrial (PGS1)

References
PMID 16678169, PMID 21173190, PMID 22409430, PMID 16460752, PMID 24549054, PMID 7772607, PMID 14702039, PMID 17974005